Starch and sucrose metabolism in an organism or community that the file does not name
Subsystem of 364_or_mb1_mdr_rdr_dp_mb2_lib_bz_fix (JorgeAEP/JorgeEspejel_MasterThesis), a genome-scale metabolic model of an organism or community that the file does not name. It holds 7 reactions and 7 genes.
The model file names no subsystems; reactions are grouped by the subsystem or pathway that their identifiers have in BiGG, VMH, KEGG or MetaCyc, so a group may be only a fragment of its pathway.

reaction | equation | compartment | EC | gene rule | PMID
Beta-glucosidase | Cellobiose + H2O <-> 2 D-Glucose | cytosol | 3.2.1.21, 3.2.1.74 | POLKBP_01613 or POLKBP_01830 | -
Maltose 6  phosphate glucosidase | H2O + Maltose 6'-phosphate <-> D-Glucose 6-phosphate + D-Glucose | cytosol | 3.2.1.122 | - | -
Glycogen synthase  ADPGlc   4 units | 4 ADPglucose -> 4 ADP + Glycogen 4 units linear glucan + 4 H+ | cytosol | - | POLKBP_01748 | -
Glycogen debranching enzyme  bglyg4n   glyg4n | Branching glycogen 4 units <-> Glycogen 4 units linear glucan | cytosol | - | POLKBP_01742 | -
Isoamylase | Branching glycogen 4 units + H2O -> Maltotetraose | cytosol | - | POLKBP_01742 | -
Alpha glucosidase | H2O + Maltose -> 2 D-Glucose | cytosol | 3.2.1.20 | POLKBP_00687 or POLKBP_03214 | -
MNXR86162 | Maltose + Phosphate -> H2O + Maltose 6'-phosphate | cytosol | - | POLKBP_02406 | -

Genes: POLKBP_01613, POLKBP_01830, POLKBP_01748, POLKBP_01742, POLKBP_00687, POLKBP_03214, POLKBP_02406